Glutathione metabolism in an organism or community that the file does not name
Subsystem of M_xanthus_V4_efflux_P_Caulobacter (BondonMickael/M_xanthus-E_coli-Predation), a genome-scale metabolic model of an organism or community that the file does not name. It holds 6 reactions and 14 genes.
The model file names no subsystems; reactions are grouped by the subsystem or pathway that their identifiers have in BiGG, VMH, KEGG or MetaCyc, so a group may be only a fragment of its pathway.

1. gamma-L-Glutamyl-L-cysteine:glycine ligase (ADP-forming), EC 6.3.2.3
   ATP + gamma-Glutamylcysteine + Glycine ⇌ ADP + GSH + H+ + Phosphate  (cytosol)
   Genes: MXAN_0017
   Rhea 13560, 13558; KEGG R00497; MetaNetX MNXR100450, MNXR141837

2. Glutathione:hydrogen-peroxide oxidoreductase, EC 1.11.1.9
   2 GSH + H2O2 → Oxidized glutathione + 2 H2O  (cytosol)
   Genes: (MXAN_7090 and MXAN_2389) or (MXAN_7090 and MXAN_2389)
   Rhea 16834, 16836; KEGG R00274; MetaNetX MNXR100446

3. glutathione:NADP+ oxidoreductase, EC 1.8.1.7, 1.6.4.2
   2 GSH + NADP ⇌ Oxidized glutathione + H+ + NADPH  (cytosol)
   Genes: MXAN_2318
   Rhea 11742, 11743; KEGG R00115; MetaNetX MNXR100098

4. glutathione gamma-glutamylaminopeptidase [c], EC 3.4.19.13, 2.3.2.2
   GSH + H2O ⇌ Cys-Gly + L-Glutamate  (cytosol)
   Genes: MXAN_1383
   Rhea 28810; KEGG R00494; MetaNetX MNXR100136

5. L-cysteinylglycine dipeptidase [c], EC 3.4.11.1, 3.4.13.-, 3.4.11.23, 3.4.11.2, 3.4.13.18
   Cys-Gly + H2O ⇌ L-Cysteine + Glycine  (cytosol)
   Genes: MXAN_4963 or (MXAN_0644 and MXAN_5137 and MXAN_6365) or (MXAN_7158 and MXAN_5736 and MXAN_1197 and MXAN_5982)
   Rhea 28786, 28784; KEGG R00899; MetaNetX MNXR95828

6. L-Glutamate:L-cysteine gamma-ligase (ADP-forming), EC 6.3.2.2
   ATP + L-Cysteine + L-Glutamate → ADP + gamma-Glutamylcysteine + H+ + Phosphate  (cytosol)
   Genes: MXAN_5806
   Rhea 13286, 13288; KEGG R00894; MetaNetX MNXR100074, MNXR141849